Purine metabolism in Treponema pallidum
Subsystem of 160.25 (emmamglass/Bacterial_Pathogens_GENRE_Database), a genome-scale metabolic model of Treponema pallidum. It holds 60 reactions and 53 genes.
The model file names no subsystems; reactions are grouped by the subsystem or pathway that their identifiers have in BiGG, VMH, KEGG or MetaCyc, so a group may be only a fragment of its pathway.
Gene identifiers with a prefix, such as tpa:TP_0669, appear to be sequence matches in KEGG and can belong to other species.

reaction | equation | compartment | EC | gene rule | PMID
Deoxyadenosine 5'-Triphosphate:Dna Deoxynucleotidyltransferase (Dna-Directed) | PPi -> dATP | cytosol | 2.7.7.7 | tpa:TP_0669 or tpa:TP_1005 or say:TPY_0128 or tph:TPChic_0105 or tpa:TP_0521 or pali:A3K91_1715 or tpa:TP_0002 or tpw:TPANIC_0587 or tpa:TP_0643 or kbs:EPA93_43445 | -
Dadp Phosphotransferase | ATP + dADP <-> ADP + dATP | cytosol | 2.7.4.6 | tpa:TP_1010 | -
Deoxyguanosine 5'-Triphosphate:Dna Deoxynucleotidyltransferase (Dna-Directed) | PPi -> dGTP | cytosol | 2.7.7.7 | tpa:TP_0669 or tpa:TP_1005 or say:TPY_0128 or tph:TPChic_0105 or tpa:TP_0521 or pali:A3K91_1715 or tpa:TP_0002 or tpw:TPANIC_0587 or tpa:TP_0643 or kbs:EPA93_43445 | -
Dgdp Phosphotransferase | ATP + dGDP <-> ADP + dGTP | cytosol | 2.7.4.6 | tpa:TP_1010 | -
2'-Deoxyguanosine 5'-triphosphate diphosphohydrolase | H2O + dGTP -> dGMP + PPi + 2 H+ | cytosol | 3.6.1.-, 3.6.1.19 | tpa:TP_0778 or tpa:TP_0438 | -
2'-Deoxyguanosine 5'-monophosphate phosphohydrolase | H2O + dGMP -> Phosphate + Deoxyguanosine | cytosol | 3.1.3.5 | pvo:PVOR_03923 or tpa:TP_0104 or tpw:TPANIC_0419 or sfh:SFHH103_02859 | -
Dgmp Phosphotransferase | ATP + H+ + dGMP <-> ADP + dGDP | cytosol | 2.7.4.12, 2.7.4.8 | btg:BTB_502p06140 | -
2'-Deoxyguanosine 5'-diphosphate:oxidized-thioredoxin | GDP + trdrd <-> dGDP + H2O + trdox | cytosol | 1.17.4.1 | tpa:TP_0053 or tpa:TP_1008 | -
2'-Deoxyadenosine 5'-diphosphate:oxidized-thioredoxin | ADP + trdrd <-> dADP + H2O + trdox | cytosol | 1.17.4.1 | tpa:TP_0053 or tpa:TP_1008 | -
Atp:Damp Phosphotransferase | dAMP + ATP + H+ <-> ADP + dADP | cytosol | 2.7.4.11, 2.7.4.3 | tpa:TP_0595 | -
Adenylate Cyclase, Nucleus | ATP -> cAMP + PPi + H+ | cytosol | 4.6.1.1 | spkc:KC8_06955 or dwd:DSCW_13720 or pser:ABRG53_f005 or tpa:TP_0485 or erk:CD351_13240 or rbm:TEF_07415 or sulr:B649_05835 or cap:CLDAP_05270 or laj:A0128_14360 | -
Adenosine 3',5'-Phosphate 5'-Nucleotidohydrolase, Nucleus | H2O + cAMP -> AMP + H+ | cytosol | 3.1.4.17, 3.1.4.53 | ccoh:SAMEA4530647_0482 | -
Guanylate Cyclase, Nucleus | GTP -> cGMP + PPi + H+ | cytosol | 4.6.1.1, 4.6.1.2 | spkc:KC8_06955 or dwd:DSCW_13720 or pser:ABRG53_f005 or tpa:TP_0485 or erk:CD351_13240 or rbm:TEF_07415 or sulr:B649_05835 or cap:CLDAP_05270 or laj:A0128_14360 | -
Sulfate Adenylyltransferase | APS + PPi -> Sulfate + ATP | cytosol | 2.7.7.4 | dex:HWD60_19045 or rop:ROP_09870 or rpe:RPE_1761 or rpc:RPC_4017 or alus:STSP2_01044 | -
Adenylylsulfate Kinase | ATP + APS <-> 3-phosphoadenylylsulfate + ADP + H+ | cytosol | 2.7.1.25 | dex:HWD60_19045 or rop:ROP_09870 or rpe:RPE_1761 or rpc:RPC_4017 or alus:STSP2_01044 | -
ATP:IDP phosphotransferase | IDP + ATP <-> ITP + ADP | cytosol | 2.7.4.6 | tpa:TP_1010 | -
Inosine 5'-triphosphate pyrophosphohydrolase | H2O + ITP -> IMP + PPi + 2 H+ | cytosol | 3.6.1.-, 3.6.1.19, 3.6.1.8 | tpa:TP_0778 or tpa:TP_0438 | -
5'-AMP nucleotidase | H2O + IMP <-> Phosphate + Inosine | cytosol | 3.1.3.5, 3.1.3.99 | pvo:PVOR_03923 or tpa:TP_0104 or tpw:TPANIC_0419 or sfh:SFHH103_02859 | -
Adenosine Deaminase | H2O + H+ + Adenosine <-> NH3 + Inosine | cytosol | 3.5.4.4 | tpa:TP_0045 | -
IMP dehydrogenase | H2O + NAD + IMP <-> NADH + H+ + XMP | cytosol | 1.1.1.205 | aps:CFPG_756 | -
Xanthosine 5'-Phosphate Phosphohydrolase | H2O + XMP -> Phosphate + Xanthosine | cytosol | 3.1.3.5 | pvo:PVOR_03923 or tpa:TP_0104 or tpw:TPANIC_0419 or sfh:SFHH103_02859 | -
5'-Inosinate phosphoribohydrolase | H2O + IMP <-> HYXN + ribose-5-phosphate | cytosol | 3.2.2.12 | - | -
Hypoxanthine:Nad+ Oxidoreductase | HYXN + H2O + NAD <-> NADH + H+ + XAN | cytosol | 1.17.1.4 | tpp:TPASS_0079 or ssm:Spirs_1328 | -
Xanthine Dehydrogenase | XAN + H2O + NAD <-> Urate + NADH + H+ | cytosol | 1.1.1.204, 1.17.1.4 | tpp:TPASS_0079 or ssm:Spirs_1328 | -
Xanthosine:Orthophosphate Ribosyltransferase | XAN + Ribose 1-phosphate -> Xanthosine + Phosphate | cytosol | 2.4.2.-, 2.4.2.1 | tpa:TP_0734 | -
Xmp:Pyrophosphate Phosphoribosyltransferase | PRPP + XAN -> XMP + PPi + H+ | cytosol | 2.4.2.22, 2.4.2.8 | cvo:CVOL_0419 | -
Inosine:Phosphate Alpha-D-Ribosyltransferase | HYXN + Ribose 1-phosphate -> Inosine + Phosphate | cytosol | 2.4.2.1, 2.4.2.15 | tpa:TP_0734 | -
Deoxyinosine:orthophosphate ribosyltransferase | HYXN + deoxyribose-1-phosphate -> Deoxyinosine + Phosphate | cytosol | 2.4.2.1, 2.4.2.4 | tpa:TP_0734 | -
Deoxyadenosine Aminohydrolase | H2O + H+ + Deoxyadenosine <-> NH3 + Deoxyinosine | cytosol | 3.5.4.4 | tpa:TP_0045 | -
ATP:ADP phosphatransferase | -> | several | - | tpa:TP_1010 | - Closed in the default model.
Gdp Phosphotransferase | ATP + GDP <-> ADP + GTP | cytosol | 2.7.4.6 | tpa:TP_1010 | -
Atp:Didp Phosphotransferase | dIDP + ATP <-> dITP + ADP | cytosol | 2.7.4.6 | tpa:TP_1010 | -
2'-Deoxyinosine-5'-triphosphate pyrophosphohydrolase | H2O + dITP -> dIMP + PPi + 2 H+ | cytosol | 3.6.1.-, 3.6.1.19 | tpa:TP_0778 or tpa:TP_0438 | -
AMP polynucleotidylexotransferase | PPi -> ATP | cytosol | 2.7.7.19, 2.7.7.48, 2.7.7.6 | tpa:TP_0701 or tpa:TP_0241 or tpa:TP_0212 or tpa:TP_0242 | -
Gtp:Rna Guanylyltransferase (Dna-Directed) | PPi -> GTP | cytosol | 2.7.7.48, 2.7.7.6 | tpa:TP_0701 or tpa:TP_0241 or tpa:TP_0212 or tpa:TP_0242 | -
3.6.4.9-RXN | H2O + ATP -> ADP + Phosphate + H+ | cytosol | 3.6.1.15, 3.6.1.3, 3.6.1.5 | tpa:TP_1036 or ges:VT84_08615 | -
2',3'-Cyclic GMP 3'-nucleotidohydrolase | 2',3'-Cyclic GMP + H2O <-> Gp + H+ | cytosol | 3.1.4.16 | pxl:BS614_05930 or pvo:PVOR_03923 | -
3'-nucleotidase (GMP) | H2O + Gp -> Guanosine + Phosphate | cytosol | 3.1.3.6 | pxl:BS614_05930 or pvo:PVOR_03923 | -
5'-AMP nucleotidase | H2O + GMP <-> Phosphate + Guanosine | cytosol | 3.1.3.5 | pvo:PVOR_03923 or tpa:TP_0104 or tpw:TPANIC_0419 or sfh:SFHH103_02859 | -
2',3'-Cyclic AMP 3'-nucleotidohydrolase | 2',3'-Cyclic AMP + H2O <-> 3'-AMP + H+ | cytosol | 3.1.4.16 | pxl:BS614_05930 or pvo:PVOR_03923 | -
3'-Adenosine monophosphate phosphohydrolase | H2O + 3'-AMP -> Adenosine + Phosphate | cytosol | 3.1.3.6 | pxl:BS614_05930 or pvo:PVOR_03923 | -
Purine Nucleoside Phosphorylase | Phosphate + Adenosine <-> Adenine + Ribose 1-phosphate | cytosol | 2.4.2.1 | tpa:TP_0734 | -
Deoxyadenosine:orthophosphate ribosyltransferase | Adenine + deoxyribose-1-phosphate -> Deoxyadenosine + Phosphate | cytosol | 2.4.2.1 | tpa:TP_0734 | -
ADENPRIBOSYLTRAN-RXN | PRPP + Adenine -> PPi + AMP + H+ | cytosol | 2.4.2.7, 2.4.2.8 | tpa:TP_1039 | -
Purine Nucleoside Phosphorylase | Guanine + Ribose 1-phosphate -> Phosphate + Guanosine | cytosol | 2.4.2.1, 2.4.2.15 | tpa:TP_0734 | -
Deoxyguanosine:orthophosphate ribosyltransferase | Guanine + deoxyribose-1-phosphate -> Deoxyguanosine + Phosphate | cytosol | 2.4.2.1, 2.4.2.4 | tpa:TP_0734 | -
Diphosphate 5-Phospho-Alpha-D-Ribosyltransferase | PRPP + Guanine -> GMP + PPi + H+ | cytosol | 2.4.2.22, 2.4.2.7, 2.4.2.8 | cvo:CVOL_0419 or tpa:TP_1039 | -
Guanylate Kinase | ATP + H+ + GMP <-> ADP + GDP | cytosol | 2.7.4.8 | btg:BTB_502p06140 | -
XTP pyrophosphohydrolase | XTP + H2O -> PPi + 2 H+ + XMP | cytosol | 3.6.1.-, 3.6.1.19, 3.6.1.66 | tpa:TP_0778 or tpa:TP_0438 | -
GTP diphosphohydrolase (diphosphate-forming) | H2O + GTP -> PPi + 2 H+ + GMP | cytosol | 3.6.1.19, 3.6.1.8 | tpa:TP_0778 or tpa:TP_0438 | -
Polyribonucleotide:Phosphate Guanylyltransferase | Phosphate -> GDP | cytosol | 2.7.7.8 | tpa:TP_0886 | -
Polyribonucleotide:Phosphate Adenylyltransferase | Phosphate -> ADP | cytosol | 2.7.7.8 | tpa:TP_0886 | -
Adenylokinase | ATP + AMP + H+ <-> 2 ADP | cytosol | 2.7.4.3 | tpa:TP_0595 | -
5'-Nucleotidase | H2O + AMP -> Phosphate + Adenosine | cytosol | 3.1.3.5 | pvo:PVOR_03923 or tpa:TP_0104 or tpw:TPANIC_0419 or sfh:SFHH103_02859 | -
2'-Deoxyadenosine 5'-monophosphate phosphohydrolase | H2O + dAMP -> Phosphate + Deoxyadenosine | cytosol | 3.1.3.5 | pvo:PVOR_03923 or tpa:TP_0104 or tpw:TPANIC_0419 or sfh:SFHH103_02859 | -
Adp-Ribose Pyrophosphatase | ADPribose + H2O -> AMP + 2 H+ + ribose-5-phosphate | cytosol | 3.6.1.-, 3.6.1.13, 3.6.1.21 | tpu:TPADAL_0731 | -
Guanosine-5'-Triphosphate,3'-Diphosphate Pyrophosphatase | Guanosine 5'-triphosphate,3'-diphosphate + H2O -> Guanosine 3',5'-bis(diphosphate) + Phosphate + H+ | cytosol | 3.6.1.11, 3.6.1.40 | tcm:HL41_06670 | -
1-(5'-Phosphoribosyl)-5-Amino-4-Imidazolecarboxamide:Pyrophosphate Phosphoribosyltransferase | 5-Amino-4-imidazolecarboxyamide + PRPP -> AICAR + PPi + H+ | cytosol | 2.4.2.7 | tpa:TP_1039 | -
10-Formyltetrahydrofolate:5'-phosphoribosyl-5-amino-4- | 10-Formyltetrahydrofolate + AICAR <-> FAICAR + Tetrahydrofolate | cytosol | 2.1.2.3 | - | -
IMP 1,2-hydrolase (decyclizing) | FAICAR -> H2O + IMP | cytosol | 2.1.2.3, 3.5.4.10 | - | -